A KEGG organism pathway
Organism: Heyndrickxia coagulans 36D1 (Prokaryotes > Bacteria > Bacilli > Heyndrickxia) (part 3 of 3)
The steps and any description are KEGG's general ones. This genome's genes are matched to them by orthology.

## Further reactions
* sn-Glycerol 3-phosphate <=> 1-Acyl-sn-glycerol 3-phosphate. Acyl phosphate + sn-Glycerol 3-phosphate <=> 1-Acyl-sn-glycerol 3-phosphate + Orthophosphate (R12241, EC 2.3.1.275). Catalysed by acyl phosphate:glycerol-3-phosphate acyltransferase: Bcoa_1033, Bcoa_3168.
* D-Ribulose 5-phosphate <=> D-Xylulose 5-phosphate (R01529, EC 5.1.3.1). Catalysed by ribulose-phosphate 3-epimerase: Bcoa_0100, Bcoa_1753.
* 2-Polyprenyl-6-methoxy-1,4-benzoquinone <=> 2-Polyprenyl-3-methyl-6-methoxy-1,4-benzoquinone. 2-Polyprenyl-6-methoxy-1,4-benzoquinone + S-Adenosyl-L-methionine <=> 2-Polyprenyl-3-methyl-6-methoxy-1,4-benzoquinone + S-Adenosyl-L-homocysteine (R08774). Catalysed by demethylmenaquinone methyltransferase / 2-methoxy-6-polyprenyl-1,4-benzoquinol methylase: Bcoa_2957.
* D-Fructose 6-phosphate <=> D-Fructose 1,6-bisphosphate. ATP + D-Fructose 6-phosphate <=> ADP + D-Fructose 1,6-bisphosphate (R00756, EC 2.7.1.11). Catalysed by 6-phosphofructokinase 1: Bcoa_2516.
* D-Fructose 1,6-bisphosphate <=> Glycerone phosphate + D-Glyceraldehyde 3-phosphate (R01068, EC 4.1.2.13). Catalysed by fructose-bisphosphate aldolase, class I: Bcoa_1843; fructose-bisphosphate aldolase, class II: Bcoa_1434.
* D-Glyceraldehyde 3-phosphate <=> Glycerone phosphate (R01015, EC 5.3.1.1). Catalysed by triosephosphate isomerase (TIM): Bcoa_2219.
* D-Glyceraldehyde 3-phosphate <=> 3-Phospho-D-glyceroyl phosphate. D-Glyceraldehyde 3-phosphate + Orthophosphate + NAD+ <=> 3-Phospho-D-glyceroyl phosphate + NADH + H+ (R01061, EC 1.2.1.12, 1.2.1.59). Catalysed by glyceraldehyde 3-phosphate dehydrogenase (phosphorylating): Bcoa_2217; glyceraldehyde-3-phosphate dehydrogenase (NAD(P)+) (phosphorylating): Bcoa_2527.
* D-Glyceraldehyde 3-phosphate <=> 3-Phospho-D-glyceroyl phosphate. D-Glyceraldehyde 3-phosphate + Orthophosphate + NADP+ <=> 3-Phospho-D-glyceroyl phosphate + NADPH + H+ (R01063, EC 1.2.1.59). Catalysed by glyceraldehyde-3-phosphate dehydrogenase (NAD(P)+) (phosphorylating): Bcoa_2527.
* D-Glyceraldehyde 3-phosphate + D-Fructose 6-phosphate <=> D-Erythrose 4-phosphate + D-Xylulose 5-phosphate. D-Fructose 6-phosphate + D-Glyceraldehyde 3-phosphate <=> D-Erythrose 4-phosphate + D-Xylulose 5-phosphate (R01067, EC 2.2.1.1). Catalysed by transketolase: Bcoa_3020.
* D-Glyceraldehyde 3-phosphate + Sedoheptulose 7-phosphate <=> D-Xylulose 5-phosphate + D-Ribose 5-phosphate. Sedoheptulose 7-phosphate + D-Glyceraldehyde 3-phosphate <=> D-Ribose 5-phosphate + D-Xylulose 5-phosphate (R01641, EC 2.2.1.1). Catalysed by transketolase: Bcoa_3020.
* D-Ribose 5-phosphate <=> 5-Phospho-alpha-D-ribose 1-diphosphate. ATP + D-Ribose 5-phosphate <=> AMP + 5-Phospho-alpha-D-ribose 1-diphosphate (R01049, EC 2.7.6.1). Catalysed by ribose-phosphate pyrophosphokinase: Bcoa_1246.
* D-Ribose 5-phosphate <=> D-Ribulose 5-phosphate (R01056, EC 5.3.1.6). Catalysed by ribose 5-phosphate isomerase A: Bcoa_3052; ribose 5-phosphate isomerase B: Bcoa_1449.
* D-Glyceraldehyde 3-phosphate + Sedoheptulose 7-phosphate <=> D-Erythrose 4-phosphate + D-Fructose 6-phosphate. Sedoheptulose 7-phosphate + D-Glyceraldehyde 3-phosphate <=> D-Erythrose 4-phosphate + D-Fructose 6-phosphate (R08575, EC 2.2.1.2). Catalysed by transaldolase: Bcoa_1435.
* D-Fructose 6-phosphate <=> D-Fructose 1,6-bisphosphate. D-Fructose 1,6-bisphosphate + H2O <=> D-Fructose 6-phosphate + Orthophosphate (R00762, EC 3.1.3.11). Catalysed by fructose-1,6-bisphosphatase II: Bcoa_1437.
* L-2-Aminoadipate <=> 2-Oxoadipate. L-2-Aminoadipate + 2-Oxoglutarate <=> 2-Oxoadipate + L-Glutamate (R01939, EC 2.6.1.39). Catalysed by 2-aminoadipate transaminase: Bcoa_0706.
* 2-Oxoadipate <=> Glutaryl-CoA. 2-Oxoadipate + CoA + NAD+ <=> Glutaryl-CoA + CO2 + NADH + H+ (R01933, EC 1.2.1.-). Catalysed by dihydrolipoyl dehydrogenase: Bcoa_0220, Bcoa_2874, Bcoa_3110; 2-oxoglutarate dehydrogenase E2 component (dihydrolipoamide succinyltransferase): Bcoa_3251.
* Indole <=> L-Tryptophan. L-Serine + Indole <=> L-Tryptophan + H2O (R00674, EC 4.2.1.20). Catalysed by tryptophan synthase alpha chain: Bcoa_2097; tryptophan synthase beta chain: Bcoa_2096.
* 2,3,4,5-Tetrahydrodipicolinate <=> N-Acetyl-L-2-amino-6-oxopimelate. 2,3,4,5-Tetrahydrodipicolinate + Acetyl-CoA + H2O <=> N-Acetyl-L-2-amino-6-oxopimelate + CoA (R04364, EC 2.3.1.89). Catalysed by tetrahydrodipicolinate N-acetyltransferase: Bcoa_0228.
* L-Arginine <=> Urea + L-Ornithine. L-Arginine + H2O <=> L-Ornithine + Urea (R00551, EC 3.5.3.1). Catalysed by arginase: Bcoa_1109.
* Urea <=> Urea-1-carboxylate. ATP + Urea + HCO3- <=> ADP + Orthophosphate + Urea-1-carboxylate (R00774, EC 6.3.4.6). Catalysed by urea/guanidine carboxylase: Bcoa_0867.
* Urea-1-carboxylate <=> CO2. Urea-1-carboxylate + H2O <=> 2 CO2 + 2 Ammonia (R00005, EC 3.5.1.54). Catalysed by allophanate hydrolase: Bcoa_0868.
* L-Arginine <=> Agmatine. L-Arginine <=> Agmatine + CO2 (R00566, EC 4.1.1.19). Catalysed by arginine decarboxylase: Bcoa_0217.
* Agmatine <=> Putrescine. Agmatine + H2O <=> Putrescine + Urea (R01157, EC 3.5.3.11). Catalysed by agmatinase: Bcoa_1415.
* Agmatine <=> N1-[(S)-3-amino-3-carboxypropyl]agmatine. N1-[(S)-3-amino-3-carboxypropyl]agmatine + NADP+ + H2O <=> Agmatine + L-Aspartate 4-semialdehyde + NADPH + H+ (R13291, EC 1.5.1.55). Catalysed by carboxyaminopropylagmatine dehydrogenase: Bcoa_1339.
* N1-[(S)-3-amino-3-carboxypropyl]agmatine <=> N1-(3-Aminopropyl)agmatine. N1-[(S)-3-amino-3-carboxypropyl]agmatine <=> N1-(3-Aminopropyl)agmatine + CO2 (R13284, EC 4.1.1.127). Catalysed by carboxyaminopropylagmatine decarboxylase: Bcoa_1338.
* Prephenate <=> 3-(4-Hydroxyphenyl)pyruvate. Prephenate + NAD+ <=> 3-(4-Hydroxyphenyl)pyruvate + CO2 + NADH + H+ (R01728, EC 1.3.1.12). Catalysed by prephenate dehydrogenase: Bcoa_2965.
* Isocitrate <=> Oxalosuccinate. Isocitrate + NADP+ <=> Oxalosuccinate + NADPH + H+ (R01899, EC 1.1.1.42). Catalysed by isocitrate dehydrogenase: Bcoa_2521.
* Oxalosuccinate <=> 2-Oxoglutarate. Oxalosuccinate <=> 2-Oxoglutarate + CO2 (R00268, EC 1.1.1.42). Catalysed by isocitrate dehydrogenase: Bcoa_2521.
* (S)-Malate <=> Oxaloacetate. (S)-Malate + Quinone <=> Oxaloacetate + Hydroquinone (R00361, EC 1.1.5.4). Catalysed by malate dehydrogenase (quinone): Bcoa_1330.
* (S)-Malate <=> Fumarate. (S)-Malate <=> Fumarate + H2O (R01082, EC 4.2.1.2). Catalysed by fumarate hydratase, class II: Bcoa_0436.
* D-Glucose 1-phosphate <=> alpha-D-Glucose 6-phosphate (R00959, EC 5.4.2.2). Catalysed by phosphoglucomutase: Bcoa_0672.
* alpha-D-Glucose 6-phosphate <=> beta-D-Glucose 6-phosphate (R02739, EC 5.3.1.9). Catalysed by glucose-6-phosphate isomerase: Bcoa_2331.
* beta-D-Glucose 6-phosphate <=> D-Glucono-1,5-lactone 6-phosphate. beta-D-Glucose 6-phosphate + NADP+ <=> D-Glucono-1,5-lactone 6-phosphate + NADPH + H+ (R02736, EC 1.1.1.363, 1.1.1.49). Catalysed by glucose-6-phosphate 1-dehydrogenase: Bcoa_2884.
* D-Glucono-1,5-lactone 6-phosphate <=> 6-Phospho-D-gluconate. D-Glucono-1,5-lactone 6-phosphate + H2O <=> 6-Phospho-D-gluconate (R02035, EC 3.1.1.31). Catalysed by 6-phosphogluconolactonase: Bcoa_0648.
* 6-Phospho-D-gluconate <=> D-Ribulose 5-phosphate. 6-Phospho-D-gluconate + NADP+ <=> D-Ribulose 5-phosphate + CO2 + NADPH + H+ (R01528, EC 1.1.1.44). Catalysed by 6-phosphogluconate dehydrogenase: Bcoa_1044, Bcoa_3067.
* 6-Phospho-D-gluconate <=> D-Ribulose 5-phosphate. 6-Phospho-D-gluconate + NAD+ <=> D-Ribulose 5-phosphate + CO2 + NADH + H+ (R10221, EC 1.1.1.343). Catalysed by 6-phosphogluconate dehydrogenase: Bcoa_1044, Bcoa_3067.
* beta-D-Glucose 6-phosphate <=> D-Glucono-1,5-lactone 6-phosphate. beta-D-Glucose 6-phosphate + NAD+ <=> D-Glucono-1,5-lactone 6-phosphate + NADH + H+ (R10907, EC 1.1.1.363). Catalysed by glucose-6-phosphate 1-dehydrogenase: Bcoa_2884.
* alpha-D-Glucose 6-phosphate <=> beta-D-Fructose 6-phosphate (R02740, EC 5.3.1.9). Catalysed by glucose-6-phosphate isomerase: Bcoa_2331.
* alpha-D-Glucose 6-phosphate <=> D-Fructose 6-phosphate (R13199, EC 5.3.1.9). Catalysed by glucose-6-phosphate isomerase: Bcoa_2331.
* D-Glucose 1-phosphate <=> D-Glucose 6-phosphate (R08639, EC 5.4.2.2). Catalysed by phosphoglucomutase: Bcoa_0672.
* D-Glucose 6-phosphate <=> D-Glucose. ATP + D-Glucose <=> ADP + D-Glucose 6-phosphate (R00299, EC 2.7.1.2). Catalysed by glucokinase: Bcoa_2809.
* D-Gluconic acid <=> 6-Phospho-D-gluconate. ATP + D-Gluconic acid <=> ADP + 6-Phospho-D-gluconate (R01737, EC 2.7.1.12). Catalysed by gluconokinase: Bcoa_1046, Bcoa_2413.
* D-Glucose 6-phosphate <=> D-Fructose 6-phosphate (R00771, EC 5.3.1.9). Catalysed by glucose-6-phosphate isomerase: Bcoa_2331.
* 1D-myo-Inositol 3-phosphate <=> myo-Inositol. 1D-myo-Inositol 3-phosphate + H2O <=> myo-Inositol + Orthophosphate (R01187, EC 3.1.3.25). Catalysed by myo-inositol-1(or 4)-monophosphatase: Bcoa_0212.
* Starch <=> D-Glucose 1-phosphate. Starch + Orthophosphate <=> Amylose + D-Glucose 1-phosphate (R02111, EC 2.4.1.1). Catalysed by glycogen phosphorylase: Bcoa_2070.
* Starch <=> Maltose + Dextrin. Starch <=> Dextrin + Maltose (R02112, EC 3.2.1.1, 3.2.1.133). Catalysed by alpha-amylase: Bcoa_1344; cyclomaltodextrinase / maltogenic alpha-amylase / neopullulanase: Bcoa_1493.
* Maltodextrin <=> Maltose. Maltodextrin + H2O <=> Maltose (R11262, EC 3.2.1.1, 3.2.1.133). Catalysed by alpha-amylase: Bcoa_1344; cyclomaltodextrinase / maltogenic alpha-amylase / neopullulanase: Bcoa_1493.
* alpha,alpha-Trehalose <=> D-Glucose. alpha,alpha-Trehalose + Orthophosphate <=> D-Glucose + beta-D-Glucose 1-phosphate (R02727, EC 2.4.1.64). Catalysed by alpha,alpha-trehalose phosphorylase: Bcoa_0681.
* L-Homoserine <=> O-Succinyl-L-homoserine. Succinyl-CoA + L-Homoserine <=> CoA + O-Succinyl-L-homoserine (R01777, EC 2.3.1.46). Catalysed by homoserine O-succinyltransferase/O-acetyltransferase: Bcoa_0534.
* O-Succinyl-L-homoserine <=> Succinate + L-Cystathionine. O-Succinyl-L-homoserine + L-Cysteine <=> L-Cystathionine + Succinate (R03260, EC 2.5.1.48). Catalysed by cystathionine gamma-synthase: Bcoa_0683.
* Succinate <=> Succinyl-CoA. ATP + Succinate + CoA <=> ADP + Orthophosphate + Succinyl-CoA (R00405, EC 6.2.1.5). Catalysed by succinyl-CoA synthetase alpha subunit: Bcoa_0070; succinyl-CoA synthetase beta subunit: Bcoa_0071.
* Succinate <=> Fumarate. Quinone + Succinate <=> Hydroquinone + Fumarate (R02164, EC 1.3.5.1). Catalysed by succinate dehydrogenase flavoprotein subunit: Bcoa_2586; succinate dehydrogenase iron-sulfur subunit: Bcoa_2587; succinate dehydrogenase cytochrome b subunit: Bcoa_2585.
* L-Threonine <=> 2-Oxobutanoate. L-Threonine <=> 2-Oxobutanoate + Ammonia (R00996, EC 4.3.1.19). Catalysed by threonine dehydratase: Bcoa_2062.
* Fe-coproporphyrin III <=> Coproporphyrin III. Fe-coproporphyrin III + 2 H+ <=> Coproporphyrin III + Fe2+ (R11329, EC 4.99.1.9). Catalysed by protoporphyrin/coproporphyrin ferrochelatase: Bcoa_0403.
* Aminofructose 6-phosphate <=> Iminoerythrose 4-phosphate. Aminofructose 6-phosphate + D-Ribose 5-phosphate <=> Iminoerythrose 4-phosphate + Sedoheptulose 7-phosphate (R06590, EC 2.2.1.1). Catalysed by transketolase: Bcoa_3020.
* AMP <=> ADP. ATP + AMP <=> 2 ADP (R00127, EC 2.7.4.3). Catalysed by adenylate kinase: Bcoa_1143.
* IMP <=> 1-(5'-Phosphoribosyl)-5-formamido-4-imidazolecarboxamide. IMP + H2O <=> 1-(5'-Phosphoribosyl)-5-formamido-4-imidazolecarboxamide (R01127, EC 3.5.4.10). Catalysed by phosphoribosylaminoimidazolecarboxamide formyltransferase / IMP cyclohydrolase: Bcoa_1617.
* IMP <=> Xanthosine 5'-phosphate. IMP + NAD+ + H2O <=> Xanthosine 5'-phosphate + NADH + H+ (R01130, EC 1.1.1.205). Catalysed by IMP dehydrogenase: Bcoa_1215.
* Xanthosine 5'-phosphate <=> Xanthine. Xanthosine 5'-phosphate + Diphosphate <=> Xanthine + 5-Phospho-alpha-D-ribose 1-diphosphate (R02142, EC 2.4.2.22, 2.4.2.8). Catalysed by hypoxanthine phosphoribosyltransferase: Bcoa_1229; xanthine phosphoribosyltransferase: Bcoa_3009.
* Xanthosine 5'-phosphate <=> Xanthosine. Xanthosine 5'-phosphate + H2O <=> Xanthosine + Orthophosphate (R02719, EC 3.1.3.5). Catalysed by 5'-nucleotidase: Bcoa_2280.
* Xanthosine <=> Xanthine. Xanthosine + Orthophosphate <=> Xanthine + alpha-D-Ribose 1-phosphate (R02297, EC 2.4.2.1). Catalysed by purine-nucleoside phosphorylase: Bcoa_1690.
* L-Asparagine <=> L-Aspartate. L-Asparagine + H2O <=> L-Aspartate + Ammonia (R00485, EC 3.5.1.1). Catalysed by L-asparaginase: Bcoa_2044.
* Sulfate <=> Adenylyl sulfate. ATP + Sulfate <=> Diphosphate + Adenylyl sulfate (R00529, EC 2.7.7.4). Catalysed by sulfate adenylyltransferase: Bcoa_1127.
* L-Asparagine <=> L-Aspartate. ATP + L-Aspartate + L-Glutamine + H2O <=> AMP + Diphosphate + L-Asparagine + L-Glutamate (R00578, EC 6.3.5.4). Catalysed by asparagine synthase (glutamine-hydrolysing): Bcoa_1374, Bcoa_2419.
* (S)-Lactate <=> Pyruvate. (S)-Lactate + NAD+ <=> Pyruvate + NADH + H+ (R00703, EC 1.1.1.27). Catalysed by L-lactate dehydrogenase: Bcoa_0653, Bcoa_3093.
* Ethanol <=> Acetaldehyde. Ethanol + NAD+ <=> Acetaldehyde + NADH + H+ (R00754, EC 1.1.1.1). Catalysed by S-(hydroxymethyl)glutathione dehydrogenase / alcohol dehydrogenase: Bcoa_0855, Bcoa_2597; acetaldehyde dehydrogenase / alcohol dehydrogenase: Bcoa_0619; alcohol dehydrogenase, propanol-preferring: Bcoa_1666; alcohol dehydrogenase: Bcoa_2165.
* 5-Phosphoribosylamine <=> 5-Phospho-alpha-D-ribose 1-diphosphate. 5-Phosphoribosylamine + Diphosphate + L-Glutamate <=> L-Glutamine + 5-Phospho-alpha-D-ribose 1-diphosphate + H2O (R01072, EC 2.4.2.14). Catalysed by amidophosphoribosyltransferase: Bcoa_1614.
* L-Leucine <=> 4-Methyl-2-oxopentanoate. L-Leucine + H2O + NAD+ <=> 4-Methyl-2-oxopentanoate + Ammonia + NADH + H+ (R01088, EC 1.4.1.9). Catalysed by leucine dehydrogenase: Bcoa_2873.
* L-Leucine <=> 4-Methyl-2-oxopentanoate. L-Leucine + 2-Oxoglutarate <=> 4-Methyl-2-oxopentanoate + L-Glutamate (R01090, EC 2.6.1.42). Catalysed by branched-chain amino acid aminotransferase: Bcoa_1367.
* Butanoyl-CoA <=> Crotonoyl-CoA. Butanoyl-CoA + FAD <=> FADH2 + Crotonoyl-CoA (R01175, EC 1.3.8.1, 1.3.8.7). Catalysed by butyryl-CoA dehydrogenase: Bcoa_1422; acyl-CoA dehydrogenase: Bcoa_1013.
* alpha-D-Glucose <=> beta-D-Glucose (R01602, EC 5.1.3.3). Catalysed by aldose 1-epimerase: Bcoa_0542.
* beta-D-Glucose <=> beta-D-Glucose 6-phosphate. ATP + beta-D-Glucose <=> ADP + beta-D-Glucose 6-phosphate (R01600, EC 2.7.1.2). Catalysed by glucokinase: Bcoa_2809.
* Apo-[acyl-carrier protein] <=> Acyl-carrier protein. CoA + Apo-[acyl-carrier protein] <=> Adenosine 3',5'-bisphosphate + Acyl-carrier protein (R01625, EC 2.7.8.7). Catalysed by holo-[acyl-carrier protein] synthase: Bcoa_1501.
* alpha-D-Glucose <=> alpha-D-Glucose 6-phosphate. ATP + alpha-D-Glucose <=> ADP + alpha-D-Glucose 6-phosphate (R01786, EC 2.7.1.2). Catalysed by glucokinase: Bcoa_2809.
* (S)-3-Hydroxybutanoyl-CoA <=> Acetoacetyl-CoA. (S)-3-Hydroxybutanoyl-CoA + NAD+ <=> Acetoacetyl-CoA + NADH + H+ (R01975, EC 1.1.1.35). Catalysed by 3-hydroxyacyl-CoA dehydrogenase: Bcoa_0582.
* N-Acetylornithine <=> N-Acetyl-L-glutamate 5-semialdehyde. N-Acetylornithine + 2-Oxoglutarate <=> N-Acetyl-L-glutamate 5-semialdehyde + L-Glutamate (R02283, EC 2.6.1.11). Catalysed by acetylornithine/N-succinyldiaminopimelate aminotransferase: Bcoa_3039.
* N6-Acetyl-LL-2,6-diaminoheptanedioate <=> LL-2,6-Diaminoheptanedioate. N6-Acetyl-LL-2,6-diaminoheptanedioate + H2O <=> Acetate + LL-2,6-Diaminoheptanedioate (R02733, EC 3.5.1.47). Catalysed by N-acetyldiaminopimelate deacetylase: Bcoa_0227.
* (R,R)-Butane-2,3-diol <=> (R)-Acetoin. (R,R)-Butane-2,3-diol + NAD+ <=> (R)-Acetoin + NADH + H+ (R02946, EC 1.1.1.4). Catalysed by (R,R)-butanediol dehydrogenase / meso-butanediol dehydrogenase / diacetyl reductase: Bcoa_1775; meso-butanediol dehydrogenase / (S,S)-butanediol dehydrogenase / diacetyl reductase: Bcoa_1663.
* (S)-3-Hydroxybutanoyl-CoA <=> Crotonoyl-CoA. (S)-3-Hydroxybutanoyl-CoA <=> Crotonoyl-CoA + H2O (R03026, EC 4.2.1.150). Catalysed by short-chain-enoyl-CoA hydratase: Bcoa_1579, Bcoa_1874.
* (S)-2-Methylbutanoyl-CoA <=> 2-Methylbut-2-enoyl-CoA. (S)-2-Methylbutanoyl-CoA + Acceptor <=> 2-Methylbut-2-enoyl-CoA + Reduced acceptor (R03172, EC 1.3.8.1, 1.3.8.7). Catalysed by butyryl-CoA dehydrogenase: Bcoa_1422; acyl-CoA dehydrogenase: Bcoa_1013.
* Links (S)-2-Methylbutanoyl-CoA and CoA. (S)-2-Methylbutanoyl-CoA + Enzyme N6-(dihydrolipoyl)lysine <=> CoA + [Dihydrolipoyllysine-residue (2-methylpropanoyl)transferase] S-(2-methylbutanoyl)dihydrolipoyllysine (R03174, EC 2.3.1.168). Catalysed by 2-oxoisovalerate dehydrogenase E2 component (dihydrolipoyl transacylase): Bcoa_2877.
* (S,S)-Butane-2,3-diol <=> (S)-Acetoin. (S,S)-Butane-2,3-diol + NAD+ <=> (S)-Acetoin + NADH + H+ (R03707, EC 1.1.1.76). Catalysed by meso-butanediol dehydrogenase / (S,S)-butanediol dehydrogenase / diacetyl reductase: Bcoa_1663.
* 5-Phosphoribosylamine <=> 5'-Phosphoribosylglycinamide. ATP + 5-Phosphoribosylamine + Glycine <=> ADP + Orthophosphate + 5'-Phosphoribosylglycinamide (R04144, EC 6.3.4.13). Catalysed by phosphoribosylamine---glycine ligase: Bcoa_1618.
* 5'-Phosphoribosylglycinamide <=> 5'-Phosphoribosyl-N-formylglycinamide. 10-Formyltetrahydrofolate + 5'-Phosphoribosylglycinamide <=> Tetrahydrofolate + 5'-Phosphoribosyl-N-formylglycinamide (R04325, EC 2.1.2.2). Catalysed by phosphoribosylglycinamide formyltransferase 1: Bcoa_1616.
* 5'-Phosphoribosyl-N-formylglycinamide <=> 2-(Formamido)-N1-(5'-phosphoribosyl)acetamidine. ATP + 5'-Phosphoribosyl-N-formylglycinamide + L-Glutamine + H2O <=> ADP + Orthophosphate + 2-(Formamido)-N1-(5'-phosphoribosyl)acetamidine + L-Glutamate (R04463, EC 6.3.5.3). Catalysed by phosphoribosylformylglycinamidine synthase subunit PurS: Bcoa_1611; phosphoribosylformylglycinamidine synthase subunit PurQ / glutaminase: Bcoa_1612; phosphoribosylformylglycinamidine synthase subunit PurL: Bcoa_1613.
* 2-(Formamido)-N1-(5'-phosphoribosyl)acetamidine <=> Aminoimidazole ribotide. ATP + 2-(Formamido)-N1-(5'-phosphoribosyl)acetamidine <=> ADP + Orthophosphate + Aminoimidazole ribotide (R04208, EC 6.3.3.1). Catalysed by phosphoribosylformylglycinamidine cyclo-ligase: Bcoa_1615.
* Aminoimidazole ribotide <=> 5-Carboxyamino-1-(5-phospho-D-ribosyl)imidazole. ATP + Aminoimidazole ribotide + HCO3- <=> ADP + Orthophosphate + 5-Carboxyamino-1-(5-phospho-D-ribosyl)imidazole (R07404, EC 6.3.4.18). Catalysed by 5-(carboxyamino)imidazole ribonucleotide synthase: Bcoa_1608.
* 5-Carboxyamino-1-(5-phospho-D-ribosyl)imidazole <=> 1-(5-Phospho-D-ribosyl)-5-amino-4-imidazolecarboxylate (R07405, EC 5.4.99.18). Catalysed by 5-(carboxyamino)imidazole ribonucleotide mutase: Bcoa_1607.
* 1-(5-Phospho-D-ribosyl)-5-amino-4-imidazolecarboxylate <=> 1-(5'-Phosphoribosyl)-5-amino-4-(N-succinocarboxamide)-imidazole. ATP + 1-(5-Phospho-D-ribosyl)-5-amino-4-imidazolecarboxylate + L-Aspartate <=> ADP + Orthophosphate + 1-(5'-Phosphoribosyl)-5-amino-4-(N-succinocarboxamide)-imidazole (R04591, EC 6.3.2.6). Catalysed by phosphoribosylaminoimidazole-succinocarboxamide synthase: Bcoa_1610.
* 1-(5'-Phosphoribosyl)-5-amino-4-(N-succinocarboxamide)-imidazole <=> 1-(5'-Phosphoribosyl)-5-amino-4-imidazolecarboxamide. 1-(5'-Phosphoribosyl)-5-amino-4-(N-succinocarboxamide)-imidazole <=> Fumarate + 1-(5'-Phosphoribosyl)-5-amino-4-imidazolecarboxamide (R04559, EC 4.3.2.2). Catalysed by adenylosuccinate lyase: Bcoa_1609.
* 1-(5'-Phosphoribosyl)-5-amino-4-imidazolecarboxamide <=> 1-(5'-Phosphoribosyl)-5-formamido-4-imidazolecarboxamide. 10-Formyltetrahydrofolate + 1-(5'-Phosphoribosyl)-5-amino-4-imidazolecarboxamide <=> Tetrahydrofolate + 1-(5'-Phosphoribosyl)-5-formamido-4-imidazolecarboxamide (R04560, EC 2.1.2.3). Catalysed by phosphoribosylaminoimidazolecarboxamide formyltransferase / IMP cyclohydrolase: Bcoa_1617.
* (2S,3S)-3-Hydroxy-2-methylbutanoyl-CoA <=> 2-Methylacetoacetyl-CoA. (2S,3S)-3-Hydroxy-2-methylbutanoyl-CoA + NAD+ <=> 2-Methylacetoacetyl-CoA + NADH + H+ (R04203, EC 1.1.1.35). Catalysed by 3-hydroxyacyl-CoA dehydrogenase: Bcoa_0582.
* N6-Acetyl-LL-2,6-diaminoheptanedioate <=> N-Acetyl-L-2-amino-6-oxopimelate. N6-Acetyl-LL-2,6-diaminoheptanedioate + 2-Oxoglutarate <=> N-Acetyl-L-2-amino-6-oxopimelate + L-Glutamate (R04467, EC 2.6.1.-). Catalysed by aminotransferase: Bcoa_0239.
* 2-Octaprenyl-6-methoxy-1,4-benzoquinone <=> 2-Octaprenyl-3-methyl-6-methoxy-1,4-benzoquinone. 2-Octaprenyl-6-methoxy-1,4-benzoquinone + S-Adenosyl-L-methionine <=> 2-Octaprenyl-3-methyl-6-methoxy-1,4-benzoquinone + S-Adenosyl-L-homocysteine (R04990). Catalysed by demethylmenaquinone methyltransferase / 2-methoxy-6-polyprenyl-1,4-benzoquinol methylase: Bcoa_2957.
* meso-2,3-Butanediol <=> (S)-Acetoin. meso-2,3-Butanediol + NAD+ <=> (S)-Acetoin + NADH + H+ (R10504, EC 1.1.1.-). Catalysed by (R,R)-butanediol dehydrogenase / meso-butanediol dehydrogenase / diacetyl reductase: Bcoa_1775.
* meso-2,3-Butanediol <=> (R)-Acetoin. meso-2,3-Butanediol + NAD+ <=> (R)-Acetoin + NADH + H+ (R10505, EC 1.1.1.-). Catalysed by meso-butanediol dehydrogenase / (S,S)-butanediol dehydrogenase / diacetyl reductase: Bcoa_1663.
* Links Sinigrin and Sinigrin-6-phosphate. Sinigrin + Protein N(pi)-phospho-L-histidine <=> Sinigrin-6-phosphate + Protein histidine (R13791, EC 2.7.1.-). Catalysed by beta-glucoside PTS system EIICBA component: Bcoa_1600.
* UDP-glucose <=> D-Glucose 1-phosphate. UTP + D-Glucose 1-phosphate <=> Diphosphate + UDP-glucose (R00289, EC 2.7.7.9). Catalysed by UTP--glucose-1-phosphate uridylyltransferase: Bcoa_0624, Bcoa_0881.
* D-Fructose <=> D-Fructose 6-phosphate. ATP + D-Fructose <=> ADP + D-Fructose 6-phosphate (R00760, EC 2.7.1.4). Catalysed by fructokinase: Bcoa_0306.
* (S)-3-Methyl-2-oxopentanoic acid + Enzyme N6-(lipoyl)lysine <=> [Dihydrolipoyllysine-residue (2-methylpropanoyl)transferase] S-(2-methylbutanoyl)dihydrolipoyllysine + CO2 (R04225, EC 1.2.4.4). Catalysed by 2-oxoisovalerate dehydrogenase E1 component subunit alpha: Bcoa_2875; 2-oxoisovalerate dehydrogenase E1 component subunit beta: Bcoa_2876.
* Enzyme N6-(dihydrolipoyl)lysine + NAD+ <=> Enzyme N6-(lipoyl)lysine + NADH + H+ (R07618, EC 1.8.1.4). Catalysed by dihydrolipoyl dehydrogenase: Bcoa_0220, Bcoa_2874, Bcoa_3110.
* Sinigrin-6-phosphate + H2O <=> Allyl isothiocyanate + Sulfate + D-Glucose 6-phosphate (R13792, EC 3.2.1.86). Catalysed by 6-phospho-beta-glucosidase: Bcoa_0689.

## Other genes on the map
* Bcoa_3161: pyruvate, phosphate dikinase [K01006; EC 2.7.9.1]
* Bcoa_0091: Phosphate acyltransferase [K03621; EC 2.3.1.274]
* Bcoa_0850: Mannosyl-glycoprotein endo-beta-N-acetylglucosamidase [K23989; EC 3.2.1.96]

Name of this pathway: Biosynthesis of secondary metabolites - Heyndrickxia coagulans 36D1
KEGG pathway bag01110

## Modules complete in this genome
* Lysine biosynthesis, DAP aminotransferase pathway, aspartate => lysine (M00527)
* Valine/isoleucine biosynthesis, pyruvate => valine / 2-oxobutanoate => isoleucine (M00019)
* Cysteine biosynthesis, serine => cysteine (M00021)
* Shikimate pathway, phosphoenolpyruvate + erythrose-4P => chorismate (M00022)
* Tryptophan biosynthesis, chorismate => tryptophan (M00023)
* Riboflavin biosynthesis, plants and bacteria, GTP => riboflavin/FMN/FAD (M00125)
* C10-C20 isoprenoid biosynthesis, bacteria (M00364)
* Glyoxylate cycle (M00012)
* Menaquinone biosynthesis, chorismate (+ polyprenyl-PP) => menaquinol (M00116)
* Pantothenate biosynthesis, valine/L-aspartate => pantothenate (M00119)
* Threonine biosynthesis, aspartate => homoserine => threonine (M00018)
* C5 isoprenoid biosynthesis, non-mevalonate pathway (M00096)
* Leucine biosynthesis, 2-oxoisovalerate => 2-oxoisocaproate (M00432)
* Siroheme biosynthesis, glutamyl-tRNA => siroheme (M00846)
